UTI89 (PaulineGHG/aucomana): ketogluconate metabolism
Organism: an organism or community that the file does not name
3 reactions and 7 genes.

1. putative dehydrogenase
   2-keto-D-gluconate + NADPH + H+ -> D-gluconate + NADP+  (cytosol)
   Genes: UTI89_C3974 and UTI89_C4093 and UTI89_C3212

2. 2,5-diketo-D-gluconic acid reductase B
   2-keto-D-gluconate + NADP+ <-> H+ + NADPH + 2,5-didehydro-D-gluconate  (cytosol)
   Genes: (UTI89_C0226) or (UTI89_C3432) or (UTI89_C0323) or (UTI89_C0320)

3. bifunctional beta-keto ester reductase/2,5-diketo-D-gluconate reductase A
   2,5-didehydro-D-gluconate + NADPH + H+ -> 2-keto-L-gulonate + NADP+  (cytosol)
   Genes: (UTI89_C0226) or (UTI89_C3432)